Nitrosococcus oceani ATCC 19707 SEED model (ModelSEED/ProjectNotebooks): Phenylalanine and Tyrosine Branches from Chorismate
Organism: Nitrosococcus oceani ATCC 19707
5 reactions and 3 genes.

- Oxaloacetate + Pretyrosine <-> L-Aspartate + Prephenate in the cytosol. L-Aspartate:2-oxoglutarate aminotransferase (EC 2.6.1.57), encoded by peg.6.
- NADP + Prephenate -> NADPH + CO2 + p-hydroxyphenylpyruvate in the cytosol. Prephenate:NADP+ oxidoreductase(decarboxylating) (EC 1.3.1.13), encoded by peg.7.
- 2-Oxoglutarate + L-Tyrosine <-> L-Glutamate + p-hydroxyphenylpyruvate in the cytosol. L-Tyrosine:2-oxoglutarate aminotransferase (EC 2.6.1.1), encoded by peg.2925 and peg.6.
- 2-Oxoglutarate + L-Phenylalanine <-> L-Glutamate + Phenylpyruvate in the cytosol. L-Phenylalanine:2-oxoglutarate aminotransferase (EC 2.6.1.1), encoded by peg.2925 and peg.6.
- NAD + Prephenate -> NADH + CO2 + p-hydroxyphenylpyruvate in the cytosol. Prephenate:NAD+ oxidoreductase(decarboxylating) (EC 1.3.1.12), encoded by peg.7.